Pathway: Pyrimidine metabolism - Brucella abortus bv. 9 C68
KEGG pathway babu00240
Organism: Brucella abortus bv. 9 C68 (Prokaryotes > Bacteria > Alphaproteobacteria > Brucella)
Genes are placed on KEGG's reference pathway by orthology. The organism may not use every step.
Class: Metabolism > Nucleotide metabolism

## Pyrimidine degradation, uracil => beta-alanine, thymine => 3-aminoisobutanoate (module M00046, complete in this genome)
1) Uracil <=> 5,6-Dihydrouracil. 5,6-Dihydrouracil + NAD+ <=> Uracil + NADH + H+ (R00977, EC 1.3.1.1). Catalysed by dihydropyrimidine dehydrogenase (NAD+) subunit PreT: DK53_324; dihydropyrimidine dehydrogenase (NAD+) subunit PreA: DK53_322.
2) 5,6-Dihydrouracil <=> 3-Ureidopropionate. 5,6-Dihydrouracil + H2O <=> 3-Ureidopropionate (R02269, EC 3.5.2.2). Catalysed by dihydropyrimidinase: hydA (DK53_319).
3) 3-Ureidopropionate => beta-Alanine. 3-Ureidopropionate + H2O <=> beta-Alanine + CO2 + Ammonia (R00905, EC 3.5.1.6). Catalysed by beta-ureidopropionase / N-carbamoyl-L-amino-acid hydrolase: DK53_320.
4) New starting compound: Thymine <=> (R)-5,6-Dihydrothymine. (R)-5,6-Dihydrothymine + NAD+ <=> Thymine + NADH + H+ (R11026, EC 1.3.1.1). Catalysed by dihydropyrimidine dehydrogenase (NAD+) subunit PreT: DK53_324; dihydropyrimidine dehydrogenase (NAD+) subunit PreA: DK53_322.
5) (R)-5,6-Dihydrothymine <=> (R)-3-Ureidoisobutyrate. (R)-5,6-Dihydrothymine + H2O <=> (R)-3-Ureidoisobutyrate (R03055, EC 3.5.2.2). Catalysed by dihydropyrimidinase: hydA.
6) (R)-3-Ureidoisobutyrate => (R)-3-Amino-2-methylpropanoate. (R)-3-Ureidoisobutyrate + H2O <=> (R)-3-Amino-2-methylpropanoate + CO2 + Ammonia (R04666, EC 3.5.1.6). Catalysed by beta-ureidopropionase / N-carbamoyl-L-amino-acid hydrolase: DK53_320.

## Pyrimidine deoxyribonucleotide biosynthesis, UDP => dTTP (module M00938, complete in this genome)
1) UDP => dUDP. dUDP + Thioredoxin disulfide + H2O <=> Thioredoxin + UDP (R02018, EC 1.17.4.1). Catalysed by ribonucleoside-diphosphate reductase alpha chain: DK53_2840, DK53_1030; ribonucleoside-diphosphate reductase beta chain: DK53_2839.
2) dUDP <=> dUTP. ATP + dUDP <=> ADP + dUTP (R02331, EC 2.7.4.6). Catalysed by nucleoside-diphosphate kinase: DK53_699.
3) dUTP => dUMP. dUTP + H2O <=> dUMP + Diphosphate (R02100, EC 3.6.1.23). Catalysed by dUTP diphosphatase: dut (DK53_1626).
4) dUMP => dTMP. dUMP + 5,10-Methylenetetrahydrofolate <=> Dihydrofolate + dTMP (R02101, EC 2.1.1.45). Catalysed by thymidylate synthase: thyA (DK53_1368).
5) dTMP => dTDP. ATP + dTMP <=> ADP + dTDP (R02094, EC 2.7.4.9). Catalysed by dTMP kinase: tmk (DK53_982).
6) dTDP <=> dTTP. ATP + dTDP <=> ADP + dTTP (R02093, EC 2.7.4.6). Catalysed by nucleoside-diphosphate kinase: DK53_699.

## Pyrimidine ribonucleotide biosynthesis, UMP => UDP/UTP,CDP/CTP (module M00052, complete in this genome)
1) UMP <=> UDP. ATP + UMP <=> ADP + UDP (R00158, EC 2.7.4.22). Catalysed by uridylate kinase: pyrH (DK53_1147).
2) UDP <=> UTP. ATP + UDP <=> ADP + UTP (R00156, EC 2.7.4.6). Catalysed by nucleoside-diphosphate kinase: DK53_699.
3) UTP => CTP. ATP + UTP + Ammonia <=> ADP + Orthophosphate + CTP (R00571, EC 6.3.4.2). Catalysed by CTP synthase: pyrG (DK53_1124). Alternatively: ATP + UTP + L-Glutamine + H2O <=> ADP + Orthophosphate + CTP + L-Glutamate (R00573, EC 6.3.4.2). Catalysed by CTP synthase: pyrG.
4) CTP <=> CDP. ATP + CDP <=> ADP + CTP (R00570, EC 2.7.4.6). Catalysed by nucleoside-diphosphate kinase: DK53_699.

## Deoxyribonucleotide biosynthesis, ADP/GDP/CDP/UDP => dATP/dGTP/dCTP/dUTP (module M00053, complete in this genome)
1) ADP => dADP. dADP + Thioredoxin disulfide + H2O <=> Thioredoxin + ADP (R02017, EC 1.17.4.1). Catalysed by ribonucleoside-diphosphate reductase alpha chain: DK53_2840, DK53_1030; ribonucleoside-diphosphate reductase beta chain: DK53_2839.
2) dADP => dATP. ATP + dADP <=> ADP + dATP (R01137, EC 2.7.4.6). Catalysed by nucleoside-diphosphate kinase: DK53_699.
3) New starting compound: GDP => dGDP. dGDP + Thioredoxin disulfide + H2O <=> GDP + Thioredoxin (R02019, EC 1.17.4.1). Catalysed by ribonucleoside-diphosphate reductase alpha chain: DK53_2840, DK53_1030; ribonucleoside-diphosphate reductase beta chain: DK53_2839.
4) dGDP => dGTP. ATP + dGDP <=> ADP + dGTP (R01857, EC 2.7.4.6). Catalysed by nucleoside-diphosphate kinase: DK53_699.
5) New starting compound: CDP => dCDP. dCDP + Thioredoxin disulfide + H2O <=> Thioredoxin + CDP (R02024, EC 1.17.4.1). Catalysed by ribonucleoside-diphosphate reductase alpha chain: DK53_2840, DK53_1030; ribonucleoside-diphosphate reductase beta chain: DK53_2839.
6) dCDP <=> dCTP. ATP + dCDP <=> ADP + dCTP (R02326, EC 2.7.4.6). Catalysed by nucleoside-diphosphate kinase: DK53_699.
7) New starting compound: UDP => dUDP. Reaction R02018 (DK53_2840, DK53_1030, DK53_2839), as in step 1 of module M00938.
8) dUDP <=> dUTP. Reaction R02331 (DK53_699), as in step 2 of module M00938.

## De novo pyrimidine biosynthesis, glutamine (+ PRPP) => UMP (module M00051, partly present)
1) L-Glutamine => Carbamoyl phosphate. 2 ATP + L-Glutamine + HCO3- + H2O <=> 2 ADP + Orthophosphate + L-Glutamate + Carbamoyl phosphate (R00575, EC 6.3.5.5). Catalysed by carbamoyl-phosphate synthase large subunit: carB (DK53_1452); carbamoyl-phosphate synthase small subunit: carA (DK53_1448).
2) Carbamoyl phosphate => N-Carbamoyl-L-aspartate. Carbamoyl phosphate + L-Aspartate <=> Orthophosphate + N-Carbamoyl-L-aspartate (R01397, EC 2.1.3.2). Catalysed by aspartate carbamoyltransferase catalytic subunit: pyrB (DK53_2614).
3) N-Carbamoyl-L-aspartate <=> (S)-Dihydroorotate. (S)-Dihydroorotate + H2O <=> N-Carbamoyl-L-aspartate (R01993, EC 3.5.2.3). Catalysed by dihydroorotase: pyrC (DK53_676), pyrC (DK53_2613).
4) (S)-Dihydroorotate <=> Orotate. (S)-Dihydroorotate + Quinone <=> Orotate + Hydroquinone (R01868, EC 1.3.5.2). Catalysed by dihydroorotate dehydrogenase: pyrD (DK53_350).
5) Orotate + 5-Phospho-alpha-D-ribose 1-diphosphate <=> Orotidine 5'-phosphate. Orotidine 5'-phosphate + Diphosphate <=> Orotate + 5-Phospho-alpha-D-ribose 1-diphosphate (R01870, EC 2.4.2.10). Catalysed by orotate phosphoribosyltransferase: pyrE (DK53_662).
6) Orotidine 5'-phosphate => UMP. Orotidine 5'-phosphate <=> UMP + CO2 (R00965, EC 4.1.1.23). Catalysed by orotidine-5'-phosphate decarboxylase: pyrF (DK53_2046).

## Further reactions
- Uracil => UMP. UMP + Diphosphate <=> Uracil + 5-Phospho-alpha-D-ribose 1-diphosphate (R00966, EC 2.4.2.9). Catalysed by uracil phosphoribosyltransferase: upp (DK53_2175).
- UMP => Uridine. UMP + H2O <=> Uridine + Orthophosphate (R00963, EC 3.1.3.5). Catalysed by 5'/3'-nucleotidase: surE (DK53_880).
- dUMP => dUDP. ATP + dUMP <=> ADP + dUDP (R02098, EC 2.7.4.9). Catalysed by dTMP kinase: tmk.
- dUMP => Deoxyuridine. dUMP + H2O <=> Deoxyuridine + Orthophosphate (R02102, EC 3.1.3.5, 3.1.3.89). Catalysed by 5'/3'-nucleotidase: surE; 5'-nucleotidase: DK53_674.
- dTMP => Thymidine. dTMP + H2O <=> Thymidine + Orthophosphate (R01569, EC 3.1.3.5, 3.1.3.89). Catalysed by 5'/3'-nucleotidase: surE; 5'-nucleotidase: DK53_674.
- dTTP => dTMP. dTTP + H2O <=> dTMP + Diphosphate (R11323, EC 3.6.1.9, 3.6.1.-). Catalysed by nucleoside triphosphate diphosphatase: DK53_1055; nucleoside triphosphate pyrophosphatase: maf (DK53_1987), maf (DK53_291).
- UTP => UMP. UTP + H2O <=> UMP + Diphosphate (R00662, EC 3.6.1.9, 3.6.1.-). Catalysed by nucleoside triphosphate diphosphatase: DK53_1055; nucleoside triphosphate pyrophosphatase: maf.
- CTP => CMP. CTP + H2O <=> CMP + Diphosphate (R00515, EC 3.6.1.9, 3.6.1.-). Catalysed by nucleoside triphosphate diphosphatase: DK53_1055; nucleoside triphosphate pyrophosphatase: maf.
- CMP => Cytidine. CMP + H2O <=> Cytidine + Orthophosphate (R00511, EC 3.1.3.5). Catalysed by 5'/3'-nucleotidase: surE.
- CMP <=> CDP. ATP + CMP <=> ADP + CDP (R00512, EC 2.7.4.25). Catalysed by CMP/dCMP kinase: cmk (DK53_44).
- dCMP => Deoxycytidine. dCMP + H2O <=> Deoxycytidine + Orthophosphate (R01664, EC 3.1.3.5, 3.1.3.89). Catalysed by 5'/3'-nucleotidase: surE; 5'-nucleotidase: DK53_674.
- dCMP <=> dCDP. ATP + dCMP <=> ADP + dCDP (R01665, EC 2.7.4.25). Catalysed by CMP/dCMP kinase: cmk.
- 2'-Deoxy-5-hydroxymethylcytidine-5'-diphosphate => 2'-Deoxy-5-hydroxymethylcytidine-5'-triphosphate. 2'-Deoxy-5-hydroxymethylcytidine-5'-diphosphate + ATP <=> 2'-Deoxy-5-hydroxymethylcytidine-5'-triphosphate + ADP (R00139, EC 2.7.4.6). Catalysed by nucleoside-diphosphate kinase: DK53_699.
- dCTP => dUTP. dCTP + H2O <=> dUTP + Ammonia (R02325, EC 3.5.4.13). Catalysed by dCTP deaminase: DK53_345.
- 2',3'-Cyclic UMP => 3'-UMP. 2',3'-Cyclic UMP + H2O <=> 3'-UMP (R03538, EC 3.1.4.16). Catalysed by 2',3'-cyclic-nucleotide 2'-phosphodiesterase: DK53_1668.
- 3'-UMP => Uridine. 3'-UMP + H2O <=> Uridine + Orthophosphate (R01877, EC 3.1.3.6). Catalysed by 5'/3'-nucleotidase: surE.
- 2',3'-Cyclic CMP => 3'-CMP. 2',3'-Cyclic CMP + H2O <=> 3'-CMP (R03929, EC 3.1.4.16). Catalysed by 2',3'-cyclic-nucleotide 2'-phosphodiesterase: DK53_1668.
- 3'-CMP => Cytidine. 3'-CMP + H2O <=> Cytidine + Orthophosphate (R02370, EC 3.1.3.6). Catalysed by 5'/3'-nucleotidase: surE.

## Compounds on the reference map, across all species
UDP; DNA; RNA; CMP; CTP; L-Glutamine; UTP; Urea; beta-Alanine; UMP; Uracil; CDP; 5-Phospho-alpha-D-ribose 1-diphosphate; Carbamoyl phosphate; Thymine; Thymidine; 3-Oxopropanoate; dCMP; Orotate; Uridine; (S)-Dihydroorotate; dTDP; dTMP; dUMP; Cytosine; Malonate; 5,6-Dihydrouracil; N-Carbamoyl-L-aspartate; dCTP; dTTP; dUTP; Cytidine; Deoxyuridine; 2-Deoxy-D-ribose 1-phosphate; dCDP; Barbiturate; Deoxycytidine; 3',5'-Cyclic CMP; 3-Hydroxypropanoate; Orotidine 5'-phosphate; Pseudouridine 5'-phosphate; (R)-3-Amino-2-methylpropanoate; dUDP; 3'-UMP; Carbamate; Pseudouridine; Methylmalonate; 2',3'-Cyclic CMP; 2',3'-Cyclic UMP; 5-Methylcytosine; 3-Ureidopropionate; 5-Hydroxymethyldeoxycytidylate; 5-Methylbarbiturate; 3'-CMP; P1,P4-Bis(5'-uridyl) tetraphosphate; 2'-Deoxy-5-hydroxymethylcytidine-5'-diphosphate; 2'-Deoxy-5-hydroxymethylcytidine-5'-triphosphate; 3-Oxo-3-ureidopropanoate; (Z)-3-Ureidoacrylate peracid; (Z)-3-Peroxyaminoacrylate; Aminoacrylate; Ureidoacrylate; 3-Oxo-3-ureidoisobutyrate; (R)-5,6-Dihydrothymine; (R)-3-Ureidoisobutyrate; 3',5'-Cyclic UMP

## Modules complete in this genome
- Pyrimidine degradation, uracil => beta-alanine, thymine => 3-aminoisobutanoate (M00046)
- Pyrimidine ribonucleotide biosynthesis, UMP => UDP/UTP,CDP/CTP (M00052)
- Deoxyribonucleotide biosynthesis, ADP/GDP/CDP/UDP => dATP/dGTP/dCTP/dUTP (M00053)
- Pyrimidine deoxyribonucleotide biosynthesis, UDP => dTTP (M00938)

## Related pathways
- Pentose phosphate pathway; Arginine biosynthesis; Alanine, aspartate and glutamate metabolism; Valine, leucine and isoleucine degradation; beta-Alanine metabolism
